One subsystem of 2702.171 (emmamglass/bacterialvaginosis_interactions), a genome-scale metabolic model of Gardnerella vaginalis: 4 reactions and 3 genes.
The model file names no subsystems; reactions are grouped by the subsystem or pathway that their identifiers have in BiGG, VMH, KEGG or MetaCyc, so a group may be only a fragment of its pathway.
Gene identifiers with a prefix, such as gva:HMPREF0424_1199, appear to be sequence matches in KEGG and can belong to other species.

- Propionyl-CoA + ATP + H2CO3 => D-methylmalonyl-CoA + ADP + Phosphate + H+ in the cytosol. Propionyl-Coa Carboxylase (EC 6.4.1.3), encoded by gva:HMPREF0424_1199 or gvh:HMPREF9231_0304.
- 2-Oxoglutarate + L-Valine <=> L-Glutamate + 3-Methyl-2-oxobutanoate in the cytosol. Valine Transaminase (EC 2.6.1.42, 2.6.1.6), encoded by gva:HMPREF0424_0858.
- L-Isoleucine + 2-Oxoglutarate <=> 3MOP + L-Glutamate in the cytosol. Isoleucine Transaminase (EC 2.6.1.42), encoded by gva:HMPREF0424_0858.
- L-Leucine + 2-Oxoglutarate <=> 4MOP + L-Glutamate in the cytosol. BRANCHED-CHAINAMINOTRANSFERLEU-RXN (EC 2.6.1.42, 2.6.1.6, 2.6.1.67), encoded by gva:HMPREF0424_0858.

Subsystem: Valine, leucine and isoleucine degradation